One subsystem of OAcetModel (HelgeMonsson/MasterThesis), a genome-scale metabolic model of Escherichia coli str. K-12 substr. MG1655: 366 reactions and 299 genes (part 2 of 3).
The model file names no subsystems; reactions are grouped by the subsystem or pathway that their identifiers have in BiGG, VMH, KEGG or MetaCyc, so a group may be only a fragment of its pathway.

reaction | equation | compartment | EC | gene rule | PMID
Fructoselysine transport via proton symport (periplasm) | Fructoselysine [periplasm] + H+ [periplasm] => Fructoselysine [cytosol] + H+ [cytosol] | several | - | frlA [b3370] | -
D-fructuronate transport via proton symport, reversible (periplasm) | D-Fructuronate [periplasm] + H+ [periplasm] <=> D-Fructuronate [cytosol] + H+ [cytosol] | several | - | gntP [b4321] | -
Fructose transport via PEP:Pyr PTS (f6p generating) (periplasm) | D-Fructose [periplasm] + Phosphoenolpyruvate [cytosol] => D-Fructose 6-phosphate [cytosol] + Pyruvate [cytosol] | several | - | manY [b1818] and manX [b1817] and ptsI [b2416] and manZ [b1819] and ptsH [b2415] | -
D-fructose transport via PEP:Pyr PTS (periplasm) | D-Fructose [periplasm] + Phosphoenolpyruvate [cytosol] => D-Fructose 1-phosphate [cytosol] + Pyruvate [cytosol] | several | - | ptsH [b2415] and fruA [b2167] and fruB [b2169] and ptsI [b2416] | -
L-fucose transport via proton symport (periplasm) | L-Fucose [periplasm] + H+ [periplasm] <=> L-Fucose [cytosol] + H+ [cytosol] | several | - | fucP [b2801] | -
Fumarate transport via proton symport (2 H) (periplasm) | Fumarate [periplasm] + 2 H+ [periplasm] => Fumarate [cytosol] + 2 H+ [cytosol] | several | - | dctA [b3528] | -
Fumarate transport via proton symport (3 H) (periplasm) | Fumarate [periplasm] + 3 H+ [periplasm] => Fumarate [cytosol] + 3 H+ [cytosol] | several | - | dcuA [b4138] or dcuB [b4123] or dcuC [b0621] | -
F- efflux transport | Fluoride [cytosol] => Fluoride [periplasm] | several | - | crcB [b0624] | -
Sn-glycerol-3-phosphocholine transport via ABC system (periplasm) | ATP [cytosol] + Sn-Glycero-3-phosphocholine [periplasm] + H2O [cytosol] => ADP [cytosol] + Sn-Glycero-3-phosphocholine [cytosol] + H+ [cytosol] + Phosphate [cytosol] | several | - | ugpC [b3450] and ugpE [b3451] and ugpB [b3453] and ugpA [b3452] | -
Sn-glycerol-3-phosphoethanolamine transport via ABC system (periplasm) | ATP [cytosol] + Sn-Glycero-3-phosphoethanolamine [periplasm] + H2O [cytosol] => ADP [cytosol] + Sn-Glycero-3-phosphoethanolamine [cytosol] + H+ [cytosol] + Phosphate [cytosol] | several | - | ugpC [b3450] and ugpE [b3451] and ugpB [b3453] and ugpA [b3452] | -
Sn-glycerol-3-phosphoglycerol transport via ABC system (periplasm) | ATP [cytosol] + Glycerophosphoglycerol [periplasm] + H2O [cytosol] => ADP [cytosol] + Glycerophosphoglycerol [cytosol] + H+ [cytosol] + Phosphate [cytosol] | several | - | ugpC [b3450] and ugpE [b3451] and ugpB [b3453] and ugpA [b3452] | -
Sn-glycerol-3-phosphoethanolamine transport via ABC system (periplasm) | ATP [cytosol] + Sn-Glycero-3-phospho-1-inositol [periplasm] + H2O [cytosol] => ADP [cytosol] + Sn-Glycero-3-phospho-1-inositol [cytosol] + H+ [cytosol] + Phosphate [cytosol] | several | - | ugpC [b3450] and ugpE [b3451] and ugpB [b3453] and ugpA [b3452] | -
Sn-glycerol-3-phosphoserine transport via ABC system (periplasm) | ATP [cytosol] + Glycerophosphoserine [periplasm] + H2O [cytosol] => ADP [cytosol] + Glycerophosphoserine [cytosol] + H+ [cytosol] + Phosphate [cytosol] | several | - | ugpC [b3450] and ugpE [b3451] and ugpB [b3453] and ugpA [b3452] | -
Glucose-6-phosphate transport via phosphate antiport (periplasm) | D-Glucose 6-phosphate [periplasm] + 2 Phosphate [cytosol] => D-Glucose 6-phosphate [cytosol] + 2 Phosphate [periplasm] | several | - | uhpT [b3666] | -
L-galactonate transport via proton symport (periplasm) | L-Galactonate [periplasm] + H+ [periplasm] => L-Galactonate [cytosol] + H+ [cytosol] | several | - | lgoT [b4356] | -
D-galactonate transport via proton symport (periplasm) | D-Galactonate [periplasm] + H+ [periplasm] => D-Galactonate [cytosol] + H+ [cytosol] | several | - | dgoT [b3691] | -
D-galactarte transport via proton symport, reversible (periplasm) | D-Galactarate [periplasm] + H+ [periplasm] <=> D-Galactarate [cytosol] + H+ [cytosol] | several | - | gudP [b2789] or garP [b3127] | -
Galactitol transport via PEP:Pyr PTS (periplasm) | Galactitol [periplasm] + Phosphoenolpyruvate [cytosol] => Galactitol 1-phosphate [cytosol] + Pyruvate [cytosol] | several | - | gatC [b2092] and ptsH [b2415] and gatA [b2094] and gatB [b2093] and ptsI [b2416] | -
D-galacturonate transport via proton symport, reversible (periplasm) | D-Galacturonate [periplasm] + H+ [periplasm] <=> D-Galacturonate [cytosol] + H+ [cytosol] | several | - | exuT [b3093] | -
D-galactose transport via ABC system (periplasm) | ATP [cytosol] + D-Galactose [periplasm] + H2O [cytosol] => ADP [cytosol] + D-Galactose [cytosol] + H+ [cytosol] + Phosphate [cytosol] | several | 3.6.3.17 | (mglC [b2148] and mglA [b2149] and mglB [b2150]) or (ytfQ [b4227] and ytfT [b4230] and ytfR [b4485] and yjfF [b4231]) | -
D-galactose transport in via proton symport (periplasm) | D-Galactose [periplasm] + H+ [periplasm] => D-Galactose [cytosol] + H+ [cytosol] | several | - | galP [b2943] | -
D-Glucosamine 6-phosphate transport via phosphate antiport (periplasm) | D-Glucosamine 6-phosphate [periplasm] + 2 Phosphate [cytosol] => D-Glucosamine 6-phosphate [cytosol] + 2 Phosphate [periplasm] | several | - | uhpT [b3666] | -
D-glucosamine transport via PEP:Pyr PTS (periplasm) | D-Glucosamine [periplasm] + Phosphoenolpyruvate [cytosol] => D-Glucosamine 6-phosphate [cytosol] + Pyruvate [cytosol] | several | - | ptsH [b2415] and ptsI [b2416] and manZ [b1819] and manX [b1817] and manY [b1818] | -
D-gluconate transport via proton symport, reversible (periplasm) | D-Gluconate [periplasm] + H+ [periplasm] <=> D-Gluconate [cytosol] + H+ [cytosol] | several | - | gntP [b4321] or gntU [b4476] or gntT [b3415] or idnT [b4265] | -
D-glucarate transport via proton symport, reversible (periplasm) | D-Glucarate [periplasm] + H+ [periplasm] <=> D-Glucarate [cytosol] + H+ [cytosol] | several | - | garP [b3127] or gudP [b2789] | -
D-glucuronate transport via proton symport, reversible (periplasm) | D-Glucuronate [periplasm] + H+ [periplasm] <=> D-Glucuronate [cytosol] + H+ [cytosol] | several | - | kdgT [b3909] or exuT [b3093] | -
D-glucose transport via ABC system (periplasm) | ATP [cytosol] + D-Glucose [periplasm] + H2O [cytosol] => ADP [cytosol] + D-Glucose [cytosol] + H+ [cytosol] + Phosphate [cytosol] | several | 3.6.3.17 | mglA [b2149] and mglC [b2148] and mglB [b2150] | -
D-glucose transport via PEP:Pyr PTS (periplasm) | D-Glucose [periplasm] + Phosphoenolpyruvate [cytosol] => D-Glucose 6-phosphate [cytosol] + Pyruvate [cytosol] | several | - | (malX [b1621] and ptsH [b2415] and crr [b2417] and ptsI [b2416]) or (ptsG [b1101] and ptsI [b2416] and ptsH [b2415] and crr [b2417]) or (manZ [b1819] and ptsH [b2415] and manY [b1818] and manX [b1817] and ptsI [b2416]) | -
D-glucose transport in via proton symport (periplasm) | D-Glucose [periplasm] + H+ [periplasm] => D-Glucose [cytosol] + H+ [cytosol] | several | - | galP [b2943] | -
L-glutamine transport via ABC system (periplasm) | ATP [cytosol] + L-Glutamine [periplasm] + H2O [cytosol] => ADP [cytosol] + L-Glutamine [cytosol] + H+ [cytosol] + Phosphate [cytosol] | several | 3.6.3.21 | glnH [b0811] and glnQ [b0809] and glnP [b0810] | -
L-glutamate transport via ABC system (periplasm) | ATP [cytosol] + L-Glutamate [periplasm] + H2O [cytosol] => ADP [cytosol] + L-Glutamate [cytosol] + H+ [cytosol] + Phosphate [cytosol] | several | 3.6.3.21 | gltK [b0653] and gltI [b0655] and gltJ [b0654] and gltL [b0652] | -
4-aminobutyrate/glutamate antiport (periplasm) | 4-Aminobutanoate [cytosol] + L-Glutamate [periplasm] <=> 4-Aminobutanoate [periplasm] + L-Glutamate [cytosol] | several | - | gadC [b1492] | -
4-aminobutyrate transport in via proton symport (periplasm) | 4-Aminobutanoate [periplasm] + H+ [periplasm] => 4-Aminobutanoate [cytosol] + H+ [cytosol] | several | - | gabP [b2663] | -
L-glutamate transport via proton symport, reversible (periplasm) | L-Glutamate [periplasm] + H+ [periplasm] <=> L-Glutamate [cytosol] + H+ [cytosol] | several | - | gltP [b4077] | -
Na+/glutamate symport (periplasm) | L-Glutamate [periplasm] + Sodium [periplasm] => L-Glutamate [cytosol] + Sodium [cytosol] | several | - | gltS [b3653] | -
Glyceraldehyde facilitated diffusion (periplasm) | D-Glyceraldehyde [periplasm] <=> D-Glyceraldehyde [cytosol] | several | - | glpF [b3927] | -
Sn-Glycerol 2-phosphate transport via ABC system (periplasm) | ATP [cytosol] + Glycerol 2-phosphate [periplasm] + H2O [cytosol] => ADP [cytosol] + Glycerol 2-phosphate [cytosol] + H+ [cytosol] + Phosphate [cytosol] | several | - | ugpC [b3450] and ugpB [b3453] and ugpE [b3451] and ugpA [b3452] | -
Sn-Glycerol 3-phosphate transport via ABC system (periplasm) | ATP [cytosol] + Glycerol 3-phosphate [periplasm] + H2O [cytosol] => ADP [cytosol] + Glycerol 3-phosphate [cytosol] + H+ [cytosol] + Phosphate [cytosol] | several | 3.6.3.20 | ugpA [b3452] and ugpE [b3451] and ugpB [b3453] and ugpC [b3450] | -
Glycerol-3-phosphate : phosphate antiporter (periplasm) | Glycerol 3-phosphate [periplasm] + Phosphate [cytosol] => Glycerol 3-phosphate [cytosol] + Phosphate [periplasm] | several | - | glpT [b2240] | -
D-glycerate transport via proton symport, reversible (periplasm) | (R)-Glycerate [periplasm] + H+ [periplasm] <=> (R)-Glycerate [cytosol] + H+ [cytosol] | several | - | garP [b3127] or gudP [b2789] | -
Glycolate transport via proton symport, reversible (periplasm) | Glycolate [periplasm] + H+ [periplasm] <=> Glycolate [cytosol] + H+ [cytosol] | several | - | lldP [b3603] or glcA [b2975] | -
Glycolate transport via sodium symport (periplasm) | Glycolate [periplasm] + Sodium [periplasm] => Glycolate [cytosol] + Sodium [cytosol] | several | - | actP [b4067] | -
Glycerol transport via channel (periplasm) | Glycerol [cytosol] <=> Glycerol [periplasm] | several | - | glpF [b3927] (can also be spontaneous) | -
Guanine transport in via proton symport (periplasm) | Guanine [periplasm] + H+ [periplasm] => Guanine [cytosol] + H+ [cytosol] | several | - | xanP [b3654] | -
Guanine transport via diffusion (periplasm) | Guanine [periplasm] <=> Guanine [cytosol] | several | - | ghxQ [b4464] or ghxP [b4064] | -
H2O transport via diffusion (periplasm) | H2O [periplasm] <=> H2O [cytosol] | several | - | aqpZ [b0875] (can also be spontaneous) | -
H2s transport (periplasm) | Hydrogen sulfide [cytosol] => Hydrogen sulfide [periplasm] | several | - | none (spontaneous) | -
Hydrogen transport diffusion (periplasm) | Hydrogen [periplasm] <=> Hydrogen [cytosol] | several | - | none (spontaneous) | -
3-hydroxycinnamic acid transport via proton symport, reversible (periplasm) | 3-hydroxycinnamic acid [periplasm] + H+ [periplasm] <=> 3-hydroxycinnamic acid [cytosol] + H+ [cytosol] | several | - | mhpT [b0353] | -
Hexanoate transport via proton symport, reversible (periplasm) | H+ [periplasm] + Hexanoate (n-C6:0) [periplasm] <=> H+ [cytosol] + Hexanoate (n-C6:0) [cytosol] | several | - | atoE [b2223] | -
L-histidine transport via ABC system (periplasm) | ATP [cytosol] + H2O [cytosol] + L-Histidine [periplasm] => ADP [cytosol] + H+ [cytosol] + L-Histidine [cytosol] + Phosphate [cytosol] | several | 3.6.3.21 | hisM [b2307] and hisP [b2306] and hisQ [b2308] and hisJ [b2309] | -
L-histidine reversible transport via proton symport (periplasm) | H+ [periplasm] + L-Histidine [periplasm] <=> H+ [cytosol] + L-Histidine [cytosol] | several | - | aroP [b0112] | -
L-homoserineserine efflux via proton symport | H+ [periplasm] + L-Homoserine [cytosol] => H+ [cytosol] + L-Homoserine [periplasm] | several | - | rhtA [b0813] or rhtB [b3824] | -
3-(3-hydroxyphenyl)propionate transport via proton symport, reversible (periplasm) | 3-(3-hydroxy-phenyl)propionate [periplasm] + H+ [periplasm] <=> 3-(3-hydroxy-phenyl)propionate [cytosol] + H+ [cytosol] | several | - | mhpT [b0353] | -
Hypoxanthine transport (periplasm) | Hypoxanthine [periplasm] <=> Hypoxanthine [cytosol] | several | - | ghxP [b4064] or ghxQ [b4464] | -
L-idonate transport via proton symport, reversible (periplasm) | H+ [periplasm] + L-Idonate [periplasm] <=> H+ [cytosol] + L-Idonate [cytosol] | several | 3.6.3 | idnT [b4265] | -
Na+/myo-inositol symporter (periplasm) | Myo-Inositol [periplasm] + Sodium [periplasm] => Myo-Inositol [cytosol] + Sodium [cytosol] | several | - | yidK [b3679] | -
Isethionate transport via ABC system (periplasm) | ATP [cytosol] + H2O [cytosol] + Isethionic acid [periplasm] => ADP [cytosol] + H+ [cytosol] + Isethionic acid [cytosol] + Phosphate [cytosol] | several | - | (tauA [b0365] and tauB [b0366] and tauC [b0367]) or (ssuB [b0933] and ssuC [b0934] and ssuA [b0936]) | -
KDO(2)-lipid IV A transport via ABC system (periplasm) | ATP [cytosol] + H2O [cytosol] + KDO(2)-lipid IV(A) [cytosol] => ADP [cytosol] + H+ [cytosol] + KDO(2)-lipid IV(A) [periplasm] + Phosphate [cytosol] | several | - | msbA [b0914] | -
L-alanyl-D-glutamate transport in via proton symport (periplasm) | L-alanine-D-glutamate [periplasm] + H+ [periplasm] => L-alanine-D-glutamate [cytosol] + H+ [cytosol] | several | - | dtpD [b0709] or dtpA [b1634] or dtpB [b3496] or dtpC [b4130] | -
L-alanyl-L-glutamate transport in via proton symport (periplasm) | L-alanine-L-glutamate [periplasm] + H+ [periplasm] => L-alanine-L-glutamate [cytosol] + H+ [cytosol] | several | - | dtpA [b1634] or dtpB [b3496] or dtpC [b4130] or dtpD [b0709] | -
Lipoate transport via proton symport (periplasm) | H+ [periplasm] + Lipoate [periplasm] => H+ [cytosol] + Lipoate [cytosol] | several | - | - | -
L-Lyxose transport via proton symport (periplasm) | H+ [periplasm] + L-Lyxose [periplasm] => H+ [cytosol] + L-Lyxose [cytosol] | several | - | rhaT [b3907] | -
L-lactate reversible transport via proton symport (periplasm) | H+ [periplasm] + L-Lactate [periplasm] <=> H+ [cytosol] + L-Lactate [cytosol] | several | - | lldP [b3603] or glcA [b2975] | -
D-Malate transport via proton symport (2 H) (periplasm) | 2 H+ [periplasm] + D-Malate [periplasm] => 2 H+ [cytosol] + D-Malate [cytosol] | several | - | dctA [b3528] | -
Maltohexaose transport via ABC system (periplasm) | ATP [cytosol] + H2O [cytosol] + Maltohexaose [periplasm] => ADP [cytosol] + H+ [cytosol] + Maltohexaose [cytosol] + Phosphate [cytosol] | several | - | malE [b4034] and malG [b4032] and malF [b4033] and malK [b4035] | -
Maltopentaose transport via ABC system (periplasm) | ATP [cytosol] + H2O [cytosol] + Maltopentaose [periplasm] => ADP [cytosol] + H+ [cytosol] + Maltopentaose [cytosol] + Phosphate [cytosol] | several | - | malK [b4035] and malG [b4032] and malF [b4033] and malE [b4034] | -
Maltotriose transport via ABC system (periplasm) | ATP [cytosol] + H2O [cytosol] + Maltotriose [periplasm] => ADP [cytosol] + H+ [cytosol] + Maltotriose [cytosol] + Phosphate [cytosol] | several | 3.6.3 | malE [b4034] and malK [b4035] and malF [b4033] and malG [b4032] | -
Maltotetraose transport via ABC system (periplasm) | ATP [cytosol] + H2O [cytosol] + Maltotetraose [periplasm] => ADP [cytosol] + H+ [cytosol] + Maltotetraose [cytosol] + Phosphate [cytosol] | several | 3.6.3 | malF [b4033] and malG [b4032] and malE [b4034] and malK [b4035] | -
Maltose transport via ABC system (periplasm) | ATP [cytosol] + H2O [cytosol] + Maltose [periplasm] => ADP [cytosol] + H+ [cytosol] + Maltose [cytosol] + Phosphate [cytosol] | several | 3.6.3.19 | malF [b4033] and malK [b4035] and malG [b4032] and malE [b4034] | -
Maltose transport via PEP:Pyr PTS (periplasm) | Maltose [periplasm] + Phosphoenolpyruvate [cytosol] => Maltose 6'-phosphate [cytosol] + Pyruvate [cytosol] | several | - | malX [b1621] and crr [b2417] and ptsH [b2415] and ptsI [b2416] | -
Mannose-6-phosphate transport via phosphate antiport (periplasm) | D-Mannose 6-phosphate [periplasm] + 2 Phosphate [cytosol] => D-Mannose 6-phosphate [cytosol] + 2 Phosphate [periplasm] | several | - | uhpT [b3666] | -
2-O-alpha-mannosyl-D-glycerate transport via PEP:Pyr PTS (periplasm) | 2(alpha-D-Mannosyl)-D-glycerate [periplasm] + Phosphoenolpyruvate [cytosol] => 2(alpha-D-Mannosyl-6-phosphate)-D-glycerate [cytosol] + Pyruvate [cytosol] | several | - | ptsH [b2415] and mngA [b0731] and ptsI [b2416] | -
D-mannose transport via PEP:Pyr PTS (periplasm) | D-Mannose [periplasm] + Phosphoenolpyruvate [cytosol] => D-Mannose 6-phosphate [cytosol] + Pyruvate [cytosol] | several | - | manZ [b1819] and manY [b1818] and manX [b1817] and ptsI [b2416] and ptsH [b2415] | -
Methanol reversible transport via diffusion (periplasm) | Methanol [periplasm] <=> Methanol [cytosol] | several | - | none (spontaneous) | -
Methylpshophonic acid abc transporter | ATP [cytosol] + H2O [cytosol] + Methylphosphonic acid [periplasm] => ADP [cytosol] + H+ [cytosol] + Methylphosphonic acid [cytosol] + Phosphate [cytosol] | several | - | phnE1 [b4104] and phnD [b4105] and phnC [b4106] | -
D-methionine transport via ABC system (periplasm) | ATP [cytosol] + H2O [cytosol] + D-Methionine [periplasm] => ADP [cytosol] + H+ [cytosol] + D-Methionine [cytosol] + Phosphate [cytosol] | several | - | metI [b0198] and metN [b0199] and metQ [b0197] | -
1-O-methyl-Beta-D-glucuronate transport via proton symport (periplasm) | H+ [periplasm] + 1-O-methyl-Beta-D-glucuronate [periplasm] => H+ [cytosol] + 1-O-methyl-Beta-D-glucuronate [cytosol] | several | - | uidB [b1616] | -
L-methionine S-oxide transport via ABC system (periplasm) | ATP [cytosol] + H2O [cytosol] + L-Methionine Sulfoxide [periplasm] => ADP [cytosol] + H+ [cytosol] + L-Methionine Sulfoxide [cytosol] + Phosphate [cytosol] | several | - | - | -
L-methionine R-oxide transport via ABC system (periplasm) | ATP [cytosol] + H2O [cytosol] + L-methionine-R-sulfoxide [periplasm] => ADP [cytosol] + H+ [cytosol] + L-methionine-R-sulfoxide [cytosol] + Phosphate [cytosol] | several | - | - | -
S-methylmethionine permease (periplasm) | H+ [periplasm] + S-Methyl-L-methionine [periplasm] => H+ [cytosol] + S-Methyl-L-methionine [cytosol] | several | - | mmuP [b0260] | -
Mannitol transport via PEP:Pyr PTS (periplasm) | D-Mannitol [periplasm] + Phosphoenolpyruvate [cytosol] => D-Mannitol 1-phosphate [cytosol] + Pyruvate [cytosol] | several | - | (ptsH [b2415] and mtlA [b3599] and ptsI [b2416]) or (ptsH [b2415] and cmtB [b2934] and cmtA [b2933] and ptsI [b2416]) or (ptsH [b2415] and srlB [b2704] and srlA [b2702] and srlE [b2703] and ptsI [b2416]) | -
Methanesulfonate transport via ABC system (periplasm) | ATP [cytosol] + H2O [cytosol] + Methanesulfonate [periplasm] => ADP [cytosol] + H+ [cytosol] + Methanesulfonate [cytosol] + Phosphate [cytosol] | several | - | ssuB [b0933] and ssuA [b0936] and ssuC [b0934] | -
Nicotinic acid uptake (periplasm) | Nicotinate [periplasm] => Nicotinate [cytosol] | several | - | - | -
NMN permease (periplasm) | NMN [periplasm] => NMN [cytosol] | several | - | pnuC [b0751] | -
NMN transport via NMN glycohydrolase (periplasm) | H2O [cytosol] + NMN [periplasm] => H+ [cytosol] + Nicotinamide [cytosol] + Alpha-D-Ribose 5-phosphate [cytosol] | several | 3.2.2.14 | - | -
Orotate transport via proton symport (2 H) (periplasm) | 2 H+ [periplasm] + Orotate [periplasm] => 2 H+ [cytosol] + Orotate [cytosol] | several | - | dctA [b3528] | -
Phosphatidate transport via ABC system (n-C12:0, periplasm) | ATP [cytosol] + H2O [cytosol] + 1,2-didodecanoyl-sn-glycerol 3-phosphate [cytosol] => ADP [cytosol] + H+ [cytosol] + 1,2-didodecanoyl-sn-glycerol 3-phosphate [periplasm] + Phosphate [cytosol] | several | - | msbA [b0914] | -
Phosphatidate transport via ABC system (n-C14:0, periplasm) | ATP [cytosol] + H2O [cytosol] + 1,2-ditetradecanoyl-sn-glycerol 3-phosphate [cytosol] => ADP [cytosol] + H+ [cytosol] + 1,2-ditetradecanoyl-sn-glycerol 3-phosphate [periplasm] + Phosphate [cytosol] | several | - | msbA [b0914] | -
Phosphatidate transport via ABC system (n-C14:1, periplasm) | ATP [cytosol] + H2O [cytosol] + 1,2-ditetradec-7-enoyl-sn-glycerol 3-phosphate [cytosol] => ADP [cytosol] + H+ [cytosol] + 1,2-ditetradec-7-enoyl-sn-glycerol 3-phosphate [periplasm] + Phosphate [cytosol] | several | - | msbA [b0914] | -
Phosphatidate transport via ABC system (n-C16:0, periplasm) | ATP [cytosol] + H2O [cytosol] + 1,2-dihexadecanoyl-sn-glycerol 3-phosphate [cytosol] => ADP [cytosol] + H+ [cytosol] + 1,2-dihexadecanoyl-sn-glycerol 3-phosphate [periplasm] + Phosphate [cytosol] | several | - | msbA [b0914] | -
Phosphatidate transport via ABC system (n-C16:1, periplasm) | ATP [cytosol] + H2O [cytosol] + 1,2-dihexadec-9-enoyl-sn-glycerol 3-phosphate [cytosol] => ADP [cytosol] + H+ [cytosol] + 1,2-dihexadec-9-enoyl-sn-glycerol 3-phosphate [periplasm] + Phosphate [cytosol] | several | - | msbA [b0914] | -
Phosphatidate transport via ABC system (n-C18:0, periplasm) | ATP [cytosol] + H2O [cytosol] + 1,2-dioctadecanoyl-sn-glycerol 3-phosphate [cytosol] => ADP [cytosol] + H+ [cytosol] + 1,2-dioctadecanoyl-sn-glycerol 3-phosphate [periplasm] + Phosphate [cytosol] | several | - | msbA [b0914] | -
Phosphatidate transport via ABC system (n-C18:1, periplasm) | ATP [cytosol] + H2O [cytosol] + 1,2-dioctadec-11-enoyl-sn-glycerol 3-phosphate [cytosol] => ADP [cytosol] + H+ [cytosol] + 1,2-dioctadec-11-enoyl-sn-glycerol 3-phosphate [periplasm] + Phosphate [cytosol] | several | - | msbA [b0914] | -
Phenylacetaldehyde reversible transport via proton symport (periplasm) | H+ [periplasm] + Phenylacetaldehyde [periplasm] <=> H+ [cytosol] + Phenylacetaldehyde [cytosol] | several | - | - | -
Phosphatidylethanolamine transport via ABC system (n-C12:0, periplasm) | ATP [cytosol] + H2O [cytosol] + Phosphatidylethanolamine (didodecanoyl, n-C12:0) [cytosol] => ADP [cytosol] + H+ [cytosol] + Phosphatidylethanolamine (didodecanoyl, n-C12:0) [periplasm] + Phosphate [cytosol] | several | - | msbA [b0914] | -
Phosphatidylethanolamine transport via ABC system (n-C14:0, periplasm) | ATP [cytosol] + H2O [cytosol] + Phosphatidylethanolamine (ditetradecanoyl, n-C14:0) [cytosol] => ADP [cytosol] + H+ [cytosol] + Phosphatidylethanolamine (ditetradecanoyl, n-C14:0) [periplasm] + Phosphate [cytosol] | several | - | msbA [b0914] | -
Phosphatidylethanolamine transport via ABC system (n-C14:1, periplasm) | ATP [cytosol] + H2O [cytosol] + Phosphatidylethanolamine (ditetradec-7-enoyl, n-C14:1) [cytosol] => ADP [cytosol] + H+ [cytosol] + Phosphatidylethanolamine (ditetradec-7-enoyl, n-C14:1) [periplasm] + Phosphate [cytosol] | several | - | msbA [b0914] | -
Phosphatidylethanolamine transport via ABC system (n-C16:0, periplasm) | ATP [cytosol] + H2O [cytosol] + Phosphatidylethanolamine (dihexadecanoyl, n-C16:0) [cytosol] => ADP [cytosol] + H+ [cytosol] + Phosphatidylethanolamine (dihexadecanoyl, n-C16:0) [periplasm] + Phosphate [cytosol] | several | - | msbA [b0914] | -
Phosphatidylethanolamine transport via ABC system (n-C16:1, periplasm) | ATP [cytosol] + H2O [cytosol] + Phosphatidylethanolamine (dihexadec-9enoyl, n-C16:1) [cytosol] => ADP [cytosol] + H+ [cytosol] + Phosphatidylethanolamine (dihexadec-9enoyl, n-C16:1) [periplasm] + Phosphate [cytosol] | several | - | msbA [b0914] | -
Phosphatidylethanolamine transport via ABC system (n-C18:0, periplasm) | ATP [cytosol] + H2O [cytosol] + Phosphatidylethanolamine (dioctadecanoyl, n-C18:0) [cytosol] => ADP [cytosol] + H+ [cytosol] + Phosphatidylethanolamine (dioctadecanoyl, n-C18:0) [periplasm] + Phosphate [cytosol] | several | - | msbA [b0914] | -
Phosphatidylethanolamine transport via ABC system (n-C18:1, periplasm) | ATP [cytosol] + H2O [cytosol] + Phosphatidylethanolamine (dioctadec-11-enoyl, n-C18:1) [cytosol] => ADP [cytosol] + H+ [cytosol] + Phosphatidylethanolamine (dioctadec-11-enoyl, n-C18:1) [periplasm] + Phosphate [cytosol] | several | - | msbA [b0914] | -
Phosphatidylglycerol transport via ABC system (n-C12:0, periplasm) | ATP [cytosol] + H2O [cytosol] + Phosphatidylglycerol (didodecanoyl, n-C12:0) [cytosol] => ADP [cytosol] + H+ [cytosol] + Phosphatidylglycerol (didodecanoyl, n-C12:0) [periplasm] + Phosphate [cytosol] | several | - | msbA [b0914] | -
Phosphatidylglycerol transport via ABC system (n-C14:0, periplasm) | ATP [cytosol] + H2O [cytosol] + Phosphatidylglycerol (ditetradecanoyl, n-C14:0) [cytosol] => ADP [cytosol] + H+ [cytosol] + Phosphatidylglycerol (ditetradecanoyl, n-C14:0) [periplasm] + Phosphate [cytosol] | several | - | msbA [b0914] | -
Phosphatidylglycerol transport via ABC system (n-C14:1, periplasm) | ATP [cytosol] + H2O [cytosol] + Phosphatidylglycerol (ditetradec-7-enoyl, n-C14:1) [cytosol] => ADP [cytosol] + H+ [cytosol] + Phosphatidylglycerol (ditetradec-7-enoyl, n-C14:1) [periplasm] + Phosphate [cytosol] | several | - | msbA [b0914] | -
Phosphatidylglycerol transport via ABC system (n-C16:0, periplasm) | ATP [cytosol] + H2O [cytosol] + Phosphatidylglycerol (dihexadecanoyl, n-C16:0) [cytosol] => ADP [cytosol] + H+ [cytosol] + Phosphatidylglycerol (dihexadecanoyl, n-C16:0) [periplasm] + Phosphate [cytosol] | several | - | msbA [b0914] | -
Phosphatidylglycerol transport via ABC system (n-C16:1, periplasm) | ATP [cytosol] + H2O [cytosol] + Phosphatidylglycerol (dihexadec-9-enoyl, n-C16:1) [cytosol] => ADP [cytosol] + H+ [cytosol] + Phosphatidylglycerol (dihexadec-9-enoyl, n-C16:1) [periplasm] + Phosphate [cytosol] | several | - | msbA [b0914] | -
Phosphatidylglycerol transport via ABC system (n-C18:0, periplasm) | ATP [cytosol] + H2O [cytosol] + Phosphatidylglycerol (dioctadecanoyl, n-C18:0) [cytosol] => ADP [cytosol] + H+ [cytosol] + Phosphatidylglycerol (dioctadecanoyl, n-C18:0) [periplasm] + Phosphate [cytosol] | several | - | msbA [b0914] | -
Phosphatidylglycerol transport via ABC system (n-C18:1, periplasm) | ATP [cytosol] + H2O [cytosol] + Phosphatidylglycerol (dioctadec-11-enoyl, n-C18:1) [cytosol] => ADP [cytosol] + H+ [cytosol] + Phosphatidylglycerol (dioctadec-11-enoyl, n-C18:1) [periplasm] + Phosphate [cytosol] | several | - | msbA [b0914] | -
Phosphatidylglycerophosphate transport via ABC system (n-C12:0, periplasm) | ATP [cytosol] + H2O [cytosol] + Phosphatidylglycerophosphate (didodecanoyl, n-C12:0) [cytosol] => ADP [cytosol] + H+ [cytosol] + Phosphatidylglycerophosphate (didodecanoyl, n-C12:0) [periplasm] + Phosphate [cytosol] | several | - | msbA [b0914] | -
Phosphatidylglycerophosphate transport via ABC system (n-C14:0, periplasm) | ATP [cytosol] + H2O [cytosol] + Phosphatidylglycerophosphate (ditetradecanoyl, n-C14:0) [cytosol] => ADP [cytosol] + H+ [cytosol] + Phosphatidylglycerophosphate (ditetradecanoyl, n-C14:0) [periplasm] + Phosphate [cytosol] | several | - | msbA [b0914] | -

Subsystem: Transport, Inner Membrane